# De Novo Triacylglycerol Biosynthesis TG(16:0/20:0/14:1(9Z)) (SMP0151842)

Organism: Bos taurus
Category: Metabolite Pathway / Metabolic
Propagated by homology from SMP0017696

## Reactions among these elements
1. Dihydroxyacetone phosphate + NADH => Glycerol 3-phosphate + NAD; catalysed by Glycerol-3-phosphate dehydrogenase [NAD(+)], cytoplasmic (GPD1)
2. LysoPA(16:0/0:0) + Eicosanoyl-CoA => Coenzyme A + PA(16:0/20:0); catalysed by 1-Acyl-sn-glycerol-3-phosphate acyltransferase (AGPAT1)
3. PA(16:0/20:0) + Water => DG(16:0/20:0/0:0) + Phosphate; catalysed by Phosphatidate phosphatase
4. DG(16:0/20:0/0:0) + Myristoleoyl-CoA => TG(16:0/20:0/14:1(9Z)) + Coenzyme A; catalysed by Diacylglycerol O-acyltransferase

## Proteins
Glycerol-3-phosphate dehydrogenase [NAD(+)], cytoplasmic (GPD1, Q5EA88)

## Metabolites
Coenzyme A; DG(16:0/20:0/0:0); Dihydroxyacetone phosphate; Eicosanoyl-CoA; Glycerol 3-phosphate; Hydrogen Ion; LysoPA(16:0/0:0); Myristoleoyl-CoA; NAD; NADH; PA(16:0/20:0); Phosphate; TG(16:0/20:0/14:1(9Z)); Water

## Description
A triglyceride (TG, triacylglycerol, TAG, or triacylglyceride) is an ester derived from glycerol and three fatty acids. Triglycerides are the main constituents of body fat in humans and other animals, as well as vegetable fat. They are also present in the blood to enable the bidirectional transference of adipose fat and blood glucose from the liver, and are a major component of human skin oils. (Wikipedia) De novo biosynthesis of triglycerides is also known as the phosphatidic acid pathway, and it is mainly associated with the liver and adipose tissue. All membrane-localized enzymes are coloured dark green in the image. First, dihydroxyacetone phosphate (or glycerone phosphate) from glycolysis is used by the cytosolic enzyme glycerol-3-phosphate dehydrogenase [NAD(+)] to synthesize sn-glycerol 3-phosphate. Second, the mitochondrial outer membrane enzyme glycerol-3-phosphate acyltransferase esterifies an acyl-group to the sn-1 position of sn-glycerol 3-phosphate to form 1-acyl-sn-glycerol 3-phosphate (lysophosphatidic acid or LPA). The next three steps are localized to the endoplasmic reticulum membrane. The enzyme 1-acyl-sn-glycerol-3-phosphate acyltransferase converts LPA into phosphatidic acid (1,2-diacyl-sn-glycerol 3-phosphate) by esterifying an acyl-group to the sn-2 position of the glycerol backbone. Next, magnesium-dependent phosphatidate phosphatase catalyzes the conversion of phosphatidic acid into diacylglycerol. Last, the enzyme diacylglycerol O-acyltransferase synthesizes triacylglycerol from diacylglycerol and a fatty acyl-CoA.

## References
PMID 16305752, PMID 16276094, PMID 11860120, PMID 19393038, PMID 11827942, PMID 12077321